Methane metabolism in Campylobacter jejuni subsp. jejuni 00-2426
Subsystem of 1380767.3 (emmamglass/PATHGENN), a genome-scale metabolic model of Campylobacter jejuni subsp. jejuni 00-2426. It holds 5 reactions and 5 genes.
The model file names no subsystems; reactions are grouped by the subsystem or pathway that their identifiers have in BiGG, VMH, KEGG or MetaCyc, so a group may be only a fragment of its pathway.
The model names genes by KEGG entries, such as cje:Cj0402. These are probably homologs, not this organism's own genes.

reaction | equation | compartment | EC | gene rule | PMID
5,10-methylenetetrahydromethanopterin:glycine hydroxymethyltransferase | H4MPT + L-Serine ⇌ 5,10-Methylenetetrahydromethanopterin + H2O + Glycine | cytosol | 2.1.2.-, 2.1.2.1 | cje:Cj0402 | -
Fructose-Bisphosphate Aldolase, Putative | Glycerone-phosphate + Glyceraldehyde3-phosphate ⇌ D-fructose-1,6-bisphosphate | cytosol | 4.1.2.13 | cje:Cj0597 | -
Fructose-1,6-Bisphosphatase, Putative / D-Fructose-1,6-Bisphosphate 1-Phosphohydrolase, Putative / Fbpase, Putative | H2O + D-fructose-1,6-bisphosphate ⇌ Phosphate + D-fructose-6-phosphate | cytosol | 3.1.3.11 | cji:CJSA_0795 | -
Formate dehydrogenase (NADP+) | NADP + Formate → NADPH + CO2 | cytosol | 1.17.1.10, 1.2.1.43 | des:DSOUD_3426 | -
carbon-monoxide,water:ferredoxin oxidoreductase | CO2 + 3 H+ + Reducedferredoxin ⇌ CO + H2O + Oxidizedferredoxin | cytosol | 1.2.7.4 | mmd:GYY_08350 | -

Genes: cje:Cj0402, cje:Cj0597, cji:CJSA_0795, des:DSOUD_3426, mmd:GYY_08350